model_updatedBiggDatabase (BioSystemsUM/bit-analysis): genome-scale metabolic model of an organism or community that the file does not name
File model_Xfastidiosa_random5_permissive.xml in the GitHub repository BioSystemsUM/bit-analysis.

The model has 1566 reactions, 1849 metabolites and 341 genes. Metabolites by compartment: cytosol 1058, extracellular space 321, outside 318, periplasm 137, wildtype staph aureus 15.
The model file names no subsystems; reactions are grouped by the subsystem or pathway that their identifiers have in BiGG, VMH, KEGG or MetaCyc, so a group may be only a fragment of its pathway.

Subsystems (reactions, genes):
- Reactions with no subsystem: 892, 308
- Transport: 459, 39
- Exchange and demand reactions: 215, 0